A KEGG organism pathway
Organism: Psychrobacter sp. AntiMn-1 (Prokaryotes > Bacteria > other Gammaproteobacteria > Psychrobacter)
Genes are placed on KEGG's reference pathway by orthology. The organism may not use every step.

Reaction sequence 1:
1. D-Fructose 6-phosphate => D-Glucosamine 6-phosphate. L-Glutamine + D-Fructose 6-phosphate <=> L-Glutamate + D-Glucosamine 6-phosphate (R00768, EC 2.6.1.16). Catalysed by glutamine---fructose-6-phosphate transaminase (isomerizing): AOT82_1923.
2. D-Glucosamine 6-phosphate => alpha-D-Glucosamine 1-phosphate. alpha-D-Glucosamine 1-phosphate <=> D-Glucosamine 6-phosphate (R02060, EC 5.4.2.10). Catalysed by phosphoglucosamine mutase: AOT82_612.
3. alpha-D-Glucosamine 1-phosphate => N-Acetyl-alpha-D-glucosamine 1-phosphate. Acetyl-CoA + alpha-D-Glucosamine 1-phosphate <=> CoA + N-Acetyl-alpha-D-glucosamine 1-phosphate (R05332, EC 2.3.1.157). Catalysed by bifunctional UDP-N-acetylglucosamine pyrophosphorylase / glucosamine-1-phosphate N-acetyltransferase: AOT82_1924.
4. N-Acetyl-alpha-D-glucosamine 1-phosphate => UDP-N-acetyl-alpha-D-glucosamine. UTP + N-Acetyl-alpha-D-glucosamine 1-phosphate <=> Diphosphate + UDP-N-acetyl-alpha-D-glucosamine (R00416, EC 2.7.7.23). Catalysed by bifunctional UDP-N-acetylglucosamine pyrophosphorylase / glucosamine-1-phosphate N-acetyltransferase: AOT82_1924.
5. UDP-N-acetyl-alpha-D-glucosamine => UDP-N-acetyl-3-(1-carboxyvinyl)-D-glucosamine. Phosphoenolpyruvate + UDP-N-acetyl-alpha-D-glucosamine <=> UDP-N-acetyl-3-(1-carboxyvinyl)-D-glucosamine + Orthophosphate (R00660, EC 2.5.1.7). Catalysed by UDP-N-acetylglucosamine 1-carboxyvinyltransferase: AOT82_2169.
6. UDP-N-acetyl-3-(1-carboxyvinyl)-D-glucosamine => UDP-N-acetylmuramate. UDP-N-acetylmuramate + NAD+ <=> UDP-N-acetyl-3-(1-carboxyvinyl)-D-glucosamine + NADH + H+ (R03191, EC 1.3.1.98). Catalysed by UDP-N-acetylmuramate dehydrogenase: AOT82_540. Alternatively: UDP-N-acetylmuramate + NADP+ <=> UDP-N-acetyl-3-(1-carboxyvinyl)-D-glucosamine + NADPH + H+ (R03192, EC 1.3.1.98). Catalysed by UDP-N-acetylmuramate dehydrogenase: AOT82_540.

Reaction sequence 2:
1. D-Ribulose 5-phosphate => D-Arabinose 5-phosphate. D-Arabinose 5-phosphate <=> D-Ribulose 5-phosphate (R01530, EC 5.3.1.13). Catalysed by arabinose-5-phosphate isomerase: AOT82_565.
2. D-Arabinose 5-phosphate => 3-Deoxy-D-manno-octulosonate 8-phosphate. 3-Deoxy-D-manno-octulosonate 8-phosphate + Orthophosphate <=> Phosphoenolpyruvate + D-Arabinose 5-phosphate + H2O (R03254, EC 2.5.1.55). Catalysed by 2-dehydro-3-deoxyphosphooctonate aldolase (KDO 8-P synthase): AOT82_1148.
3. 3-Deoxy-D-manno-octulosonate 8-phosphate => 3-Deoxy-D-manno-octulosonate. 3-Deoxy-D-manno-octulosonate 8-phosphate + H2O <=> 3-Deoxy-D-manno-octulosonate + Orthophosphate (R03350, EC 3.1.3.45). Catalysed by 3-deoxy-D-manno-octulosonate 8-phosphate phosphatase (KDO 8-P phosphatase): AOT82_564.
4. 3-Deoxy-D-manno-octulosonate => CMP-3-deoxy-D-manno-octulosonate. CTP + 3-Deoxy-D-manno-octulosonate <=> Diphosphate + CMP-3-deoxy-D-manno-octulosonate (R03351, EC 2.7.7.38). Catalysed by 3-deoxy-manno-octulosonate cytidylyltransferase (CMP-KDO synthetase): AOT82_128.

Reaction sequence 3:
1. UDP-N-acetyl-alpha-D-glucosamine => UDP-N-acetyl-2-amino-2-deoxy-D-glucuronate. UDP-N-acetyl-alpha-D-glucosamine + 2 NAD+ + H2O <=> UDP-N-acetyl-2-amino-2-deoxy-D-glucuronate + 2 NADH + 2 H+ (R00421, EC 1.1.1.136). Catalysed by UDP-N-acetyl-D-glucosamine/UDP-N-acetyl-D-galactosamine dehydrogenase: AOT82_2604.
2. UDP-N-acetyl-2-amino-2-deoxy-D-glucuronate <=> UDP-N-acetyl-D-galactosaminuronic acid (R08706, EC 5.1.3.45). Catalysed by UDP-N-acetylglucosamine/UDP-N-acetyl-alpha-D-glucosaminouronate 4-epimerase: AOT82_2605.
3. From the substrate of step 1: UDP-N-acetyl-alpha-D-glucosamine <=> UDP-N-acetyl-D-galactosamine (R00418, EC 5.1.3.7). Catalysed by UDP-N-acetylglucosamine/UDP-N-acetyl-alpha-D-glucosaminouronate 4-epimerase: AOT82_2605.
4. UDP-N-acetyl-D-galactosamine => UDP-N-acetyl-D-galactosaminuronic acid. UDP-N-acetyl-D-galactosamine + 2 NAD+ + H2O <=> UDP-N-acetyl-D-galactosaminuronic acid + 2 NADH + 2 H+ (R06894, EC 1.1.1.-). Catalysed by UDP-N-acetyl-D-glucosamine/UDP-N-acetyl-D-galactosamine dehydrogenase: AOT82_2604.

Reaction sequence 4:
1. 1,6-Anhydro-N-acetyl-beta-muramate => N-Acetylmuramic acid 6-phosphate. ATP + 1,6-Anhydro-N-acetyl-beta-muramate + H2O <=> ADP + N-Acetylmuramic acid 6-phosphate (R12755, EC 2.7.1.170). Catalysed by anhydro-N-acetylmuramic acid kinase: AOT82_2085.
2. N-Acetylmuramic acid 6-phosphate => N-Acetylmuramate. N-Acetylmuramic acid 6-phosphate + H2O <=> N-Acetylmuramate + Orthophosphate (R11785, EC 3.1.3.105). Catalysed by N-acetyl-D-muramate 6-phosphate phosphatase: AOT82_1663.
3. N-Acetylmuramate => N-Acetylmuramic acid alpha-1-phosphate. N-Acetylmuramate + ATP <=> N-Acetylmuramic acid alpha-1-phosphate + ADP (R11024, EC 2.7.1.221). Catalysed by N-acetylmuramate 1-kinase: AOT82_2715.
4. N-Acetylmuramic acid alpha-1-phosphate => UDP-N-acetylmuramate. N-Acetylmuramic acid alpha-1-phosphate + UTP <=> UDP-N-acetylmuramate + Diphosphate (R11025, EC 2.7.7.99). Catalysed by N-acetyl-alpha-D-muramate 1-phosphate uridylyltransferase: AOT82_2716.

Reaction sequence 5:
1. UDP-glucose => UDP-glucuronate. UDP-glucose + H2O + 2 NAD+ <=> UDP-glucuronate + 2 NADH + 2 H+ (R00286, EC 1.1.1.22). Catalysed by UDPglucose 6-dehydrogenase: AOT82_1675, AOT82_2616, AOT82_266.
2. UDP-glucuronate <=> UDP-D-galacturonate (R01385, EC 5.1.3.6). Catalysed by UDP-glucuronate 4-epimerase: AOT82_2615, AOT82_265.

Reaction sequence 6 (genes listed for only part of it):
1. alpha-D-Glucose => alpha-D-Glucose 6-phosphate. Reaction R01786 or R02189. No gene is listed for this step.
2. alpha-D-Glucose 6-phosphate => D-Glucose 1-phosphate. D-Glucose 1-phosphate <=> alpha-D-Glucose 6-phosphate (R00959, EC 5.4.2.2). Catalysed by phosphomannomutase / phosphoglucomutase: AOT82_2558.
3. D-Glucose 1-phosphate => UDP-glucose. UTP + D-Glucose 1-phosphate <=> Diphosphate + UDP-glucose (R00289, EC 2.7.7.9). Catalysed by UTP--glucose-1-phosphate uridylyltransferase: AOT82_1677.

Further reactions:
* D-Mannose 6-phosphate <=> D-Mannose 1-phosphate (R01818, EC 5.4.2.8). Catalysed by phosphomannomutase: AOT82_1674; phosphomannomutase / phosphoglucomutase: AOT82_2558.
* UDP-glucose <=> UDP-alpha-D-galactose (R00291, EC 5.1.3.2). Catalysed by UDP-glucose 4-epimerase: AOT82_2602.
* alpha-D-Glucose 6-phosphate <=> D-Fructose 6-phosphate (R13199, EC 5.3.1.9). Catalysed by glucose-6-phosphate isomerase: AOT82_1676.
* N-Acetyl-D-glucosamine => N-Acetyl-alpha-D-glucosamine 1-phosphate. N-Acetyl-D-glucosamine + ATP <=> N-Acetyl-alpha-D-glucosamine 1-phosphate + ADP (R08968, EC 2.7.1.162, 2.7.1.-). Catalysed by N-acetylmuramate 1-kinase: AOT82_2715.

This pathway is Biosynthesis of nucleotide sugars - Psychrobacter sp. AntiMn-1.
KEGG pathway psya01250
Class: Pathway map

Modules complete in this genome:
* CMP-KDO biosynthesis, ribulose-5P => CMP-KDO (M00063)
* UDP-GlcNAc biosynthesis, prokaryotes, Fru-6P => UDP-GlcNAc (M00909)
* UDP-MurNAc biosynthesis, Fru-6P => UDP-MurNAc (M00995)
* UDP-GalNAcA biosynthesis, UDP-GlcNAc => UDP-GalNAcA (M01036)
* UDP-GlcA/GalA biosynthesis, UDP-Glc => UDP-GlcA => UDP-GalA (M00999)
* UDP-MurNAc biosynthesis, anhMurNAc => UDP-MurNAc (M00996)
